Peptidoglycan Biosynthesis|Photorespiration (oxidative C2 cycle)|Glutamine synthetases|Peptidoglycan Biosynthesis 2|Glutamine, Glutamate, Aspartate and Asparagine Biosynthesis|Ammonia assimilation in an organism or community that the file does not name
Subsystem of MEint3119Balanced (celawson87/reverseEcology), a genome-scale metabolic model of an organism or community that the file does not name. It holds 3 reactions and 2 genes.

- ATP + NH3 + Undecaprenyl-diphospho-N-acetylmuramoyl--N-acetylglucosamine-L-ala-D-glu-meso-2-6-diaminopimeloyl-D-ala-D-ala -> ADP + H+ + Phosphate + Undecaprenyl-diphospho-N-acetylmuramoyl-(N-acetylglucosamine)-L-alanyl-D-glutaminyl-meso-2,6-diaminopimeloyl-D-alanyl-D-alanine in the cytoplasm. Undecaprenyl-diphospho-N-acetylmuramoyl-(N-acetylglucosamine)- (EC 6.3.1.2), encoded by kb|g.236114.CDS.475 or kb|g.236114.CDS.443.
- ATP + NH3 + Undecaprenyl-diphospho-N-acetylmuramoyl-(N-acetylglucosamine)-L-alanyl-gamma-D-glutamyl-L-lysyl-D-alanyl-D-alanine -> ADP + H+ + Phosphate + Undecaprenyl-diphospho-N-acetylmuramoyl-(N-acetylglucosamine)-L-alanyl-D-isoglutaminyl-L-lysyl-D-alanyl-D-alanine in the cytoplasm. Undecaprenyl-diphospho-N-acetylmuramoyl-(N-acetylglucosamine)- (EC 6.3.1.2), encoded by kb|g.236114.CDS.475 or kb|g.236114.CDS.443.
- ATP + NH3 + Undecaprenyl-diphospho-N-acetylmuramoyl-(N-acetylglucosamine)-L-alanyl-D-glutamyl-L-lysyl-D-alanyl-D-alanine -> ADP + H+ + Phosphate + Undecaprenyl-diphospho-N-acetylmuramoyl-(N-acetylglucosamine)-L-alanyl-D-glutaminyl-L-lysyl-D-alanyl-D-alanine in the cytoplasm. Undecaprenyl-diphospho-N-acetylmuramoyl-(N-acetylglucosamine)- (EC 6.3.1.2), encoded by kb|g.236114.CDS.475 or kb|g.236114.CDS.443.

Genes: kb|g.236114.CDS.475, kb|g.236114.CDS.443